Organism: Bos taurus
Category: Metabolic

## Summary
A triglyceride (TG, triacylglycerol, TAG, or triacylglyceride) is an ester derived from glycerol and three fatty acids. Triglycerides are the main constituents of body fat in humans and other animals, as well as vegetable fat. They are also present in the blood to enable the bidirectional transference of adipose fat and blood glucose from the liver, and are a major component of human skin oils (Wikipedia). De novo biosynthesis of triglycerides is also known as the phosphatidic acid pathway, and it is mainly associated with the liver and adipose tissue. All membrane-localized enzymes are coloured dark green in the image. First, dihydroxyacetone phosphate (or glycerone phosphate) from glycolysis is used by the cytosolic enzyme glycerol-3-phosphate dehydrogenase [NAD(+)] to synthesize sn-glycerol 3-phosphate. Second, the mitochondrial outer membrane enzyme glycerol-3-phosphate acyltransferase esterifies an acyl-group to the sn-1 position of sn-glycerol 3-phosphate to form 1-acyl-sn-glycerol 3-phosphate (lysophosphatidic acid or LPA). The next three steps are localized to the endoplasmic reticulum membrane. The enzyme 1-acyl-sn-glycerol-3-phosphate acyltransferase converts LPA into phosphatidic acid (1,2-diacyl-sn-glycerol 3-phosphate) by esterifying an acyl-group to the sn-2 position of the glycerol backbone. Next, magnesium-dependent phosphatidate phosphatase catalyzes the conversion of phosphatidic acid into diacylglycerol. Last, the enzyme diacylglycerol O-acyltransferase synthesizes triacylglycerol from diacylglycerol and a fatty acyl-CoA.

## Steps
1. NADH + Dihydroxyacetone phosphate + Hydrogen Ion => NAD + Glycerol 3-phosphate; catalyst: Glycerol-3-phosphate dehydrogenase [NAD(+)], cytoplasmic (GPD1)
2. Decanoyl-CoA + Glycerol 3-phosphate => Coenzyme A + LPA(10:0/0:0); catalyst: Dihydroxyacetone phosphate acyltransferase (GNPAT)
3. Transport: LPA(10:0/0:0) [Mitochondrial Outer Membrane] => LPA(10:0/0:0) [Endoplasmic Reticulum Membrane]
4. Heneicosanoyl-CoA + LPA(10:0/0:0) => Coenzyme A + PA(10:0/21:0); catalyst: 1-acyl-sn-glycerol-3-phosphate acyltransferase alpha (AGPAT1)
5. Water + PA(10:0/21:0) => DG(10:0/21:0/0:0) + Phosphate; catalyst: Lipin 1 (LPIN1)
6. DG(10:0/21:0/0:0) + Isoheptadecanoyl-CoA => Coenzyme A + TG(10:0/21:0/i-17:0); catalyst: Diacylglycerol O-acyltransferase 1 (DGAT1)

## Linked pathways
Glycolysis via Dihydroxyacetone phosphate

## Proteins
Glycerol-3-phosphate dehydrogenase [NAD(+)], cytoplasmic (GPD1, Q5EA88); Dihydroxyacetone phosphate acyltransferase (GNPAT, A4IF87); Lipin 1 (LPIN1, E1BPE8); Diacylglycerol O-acyltransferase 1 (DGAT1, Q8MK44); 1-acyl-sn-glycerol-3-phosphate acyltransferase alpha (AGPAT1, Q95JH2)

## Metabolites
Coenzyme A; DG(10:0/21:0/0:0); Decanoyl-CoA; Dihydroxyacetone phosphate; Glycerol 3-phosphate; Heneicosanoyl-CoA; Hydrogen Ion; Isoheptadecanoyl-CoA; LPA(10:0/0:0); NAD; NADH; PA(10:0/21:0); Phosphate; TG(10:0/21:0/i-17:0); Water

Pathway: De Novo Triacylglycerol Biosynthesis TG(10:0/21:0/i-17:0) (SMP0108721, PW109763)